Cardiolipin Biosynthesis CL(i-13:0/i-21:0/23:0/i-24:0) (PW507968)

Organism: Homo sapiens
Category: Metabolic

Reactions among these elements:
1. Dihydroxyacetone phosphate + NADH => Glycerol 3-phosphate + NAD; enzyme: Glycerol-3-phosphate dehydrogenase [NAD(+)], cytoplasmic (GPD1)
2. Isotridecanoyl-CoA + Glycerol 3-phosphate => Coenzyme A + LysoPA(i-13:0/0:0); enzyme: Glycerol-3-phosphate acyltransferase (GPAM)
3. LysoPA(i-13:0/0:0) + Isoheneicosanoyl-CoA => PA(i-13:0/i-21:0) + Coenzyme A; enzyme: 1-Acyl-sn-glycerol-3-phosphate acyltransferase epsilon (AGPAT5)
4. Cytidine triphosphate + PA(i-13:0/i-21:0) => Pyrophosphate + CDP-DG(i-13:0/i-21:0); enzyme: Phosphatidate cytidylyltransferase 2 (CDS2)
5. CDP-DG(i-13:0/i-21:0) + Glycerol 3-phosphate => PGP(i-13:0/i-21:0) + Cytidine monophosphate; enzyme: CDP-diacylglycerol--glycerol-3-phosphate 3-phosphatidyltransferase, mitochondrial (PGS1)

Proteins:
Glycerol-3-phosphate dehydrogenase [NAD(+)], cytoplasmic (GPD1, P21695); 1-Acyl-sn-glycerol-3-phosphate acyltransferase epsilon (AGPAT5, Q9NUQ2); Phosphatidate cytidylyltransferase 2 (CDS2, O95674); CDP-diacylglycerol--glycerol-3-phosphate 3-phosphatidyltransferase, mitochondrial (PGS1, Q32NB8); Phosphatidylglycerophosphatase and protein-tyrosine phosphatase 1 (PTPMT1, Q8WUK0); Cardiolipin synthase (CRLS1, Q9UJA2); Glycerol-3-phosphate acyltransferase

Genes in the diagram:
GPAM

Metabolites:
CDP-DG(i-13:0/i-21:0); Coenzyme A; Cytidine monophosphate; Cytidine triphosphate; Dihydroxyacetone phosphate; Glycerol 3-phosphate; Hydrogen Ion; Isoheneicosanoyl-CoA; Isotridecanoyl-CoA; LysoPA(i-13:0/0:0); NAD; NADH; PA(i-13:0/i-21:0); PG(16:0/16:0); PGP(i-13:0/i-21:0); Phosphate; Pyrophosphate; Water

Summary:
Cardiolipin (CL) is an important component of the inner mitochondrial membrane where it constitutes about 20% of the total lipid composition. It is essential for the optimal function of numerous enzymes that are involved in mitochondrial energy metabolism (Wikipedia). Cardiolipin biosynthesis occurs mainly in the mitochondria, but there also exists an alternative synthesis route for CDP-diacylglycerol that takes place in the endoplasmic reticulum. This second route may supplement this pathway. All membrane-localized enzymes are coloured dark green in the image. First, dihydroxyacetone phosphate (or glycerone phosphate) from glycolysis is used by the cytosolic enzyme glycerol-3-phosphate dehydrogenase [NAD(+)] to synthesize sn-glycerol 3-phosphate. Second, the mitochondrial outer membrane enzyme glycerol-3-phosphate acyltransferase esterifies an acyl-group to the sn-1 position of sn-glycerol 3-phosphate to form 1-acyl-sn-glycerol 3-phosphate (lysophosphatidic acid or LPA). Third, the enzyme 1-acyl-sn-glycerol-3-phosphate acyltransferase converts LPA into phosphatidic acid (PA or 1,2-diacyl-sn-glycerol 3-phosphate) by esterifying an acyl-group to the sn-2 position of the glycerol backbone. PA is then transferred to the inner mitochondrial membrane to continue cardiolipin synthesis. Fourth, magnesium-dependent phosphatidate cytidylyltransferase catalyzes the conversion of PA into CDP-diacylglycerol. Fifth, CDP-diacylglycerol--glycerol-3-phosphate 3-phosphatidyltransferase synthesizes phosphatidylglycerophosphate (PGP). Sixth, phosphatidylglycerophosphatase and protein-tyrosine phosphatase dephosphorylates PGP to form phosphatidylglycerol (PG). Last, cardiolipin synthase catalyzes the synthesis of cardiolipin by transferring a phosphatidyl group from a second CDP-diacylglycerol to PG. It requires a divalent metal cation cofactor.

References:
PMID 16678169, PMID 21173190, PMID 22409430, PMID 18238778